# Cardiolipin Biosynthesis CL(a-13:0/15:0/i-15:0/a-17:0) (SMP0232188)

Organism: Homo sapiens
Category: Metabolite Pathway / Metabolic

## Summary
Cardiolipin (CL) is an important component of the inner mitochondrial membrane where it constitutes about 20% of the total lipid composition. It is essential for the optimal function of numerous enzymes that are involved in mitochondrial energy metabolism (Wikipedia). Cardiolipin biosynthesis occurs mainly in the mitochondria, but there also exists an alternative synthesis route for CDP-diacylglycerol that takes place in the endoplasmic reticulum. This second route may supplement this pathway. All membrane-localized enzymes are coloured dark green in the image. First, dihydroxyacetone phosphate (or glycerone phosphate) from glycolysis is used by the cytosolic enzyme glycerol-3-phosphate dehydrogenase [NAD(+)] to synthesize sn-glycerol 3-phosphate. Second, the mitochondrial outer membrane enzyme glycerol-3-phosphate acyltransferase esterifies an acyl-group to the sn-1 position of sn-glycerol 3-phosphate to form 1-acyl-sn-glycerol 3-phosphate (lysophosphatidic acid or LPA). Third, the enzyme 1-acyl-sn-glycerol-3-phosphate acyltransferase converts LPA into phosphatidic acid (PA or 1,2-diacyl-sn-glycerol 3-phosphate) by esterifying an acyl-group to the sn-2 position of the glycerol backbone. PA is then transferred to the inner mitochondrial membrane to continue cardiolipin synthesis. Fourth, magnesium-dependent phosphatidate cytidylyltransferase catalyzes the conversion of PA into CDP-diacylglycerol. Fifth, CDP-diacylglycerol--glycerol-3-phosphate 3-phosphatidyltransferase synthesizes phosphatidylglycerophosphate (PGP). Sixth, phosphatidylglycerophosphatase and protein-tyrosine phosphatase dephosphorylates PGP to form phosphatidylglycerol (PG). Last, cardiolipin synthase catalyzes the synthesis of cardiolipin by transferring a phosphatidyl group from a second CDP-diacylglycerol to PG. It requires a divalent metal cation cofactor.

## Reactions among these elements
1. Dihydroxyacetone phosphate + NADH => Glycerol 3-phosphate + NAD; enzyme: Glycerol-3-phosphate dehydrogenase [NAD(+)], cytoplasmic (GPD1)
2. Anteisotridecanoyl-CoA + Glycerol 3-phosphate => Coenzyme A + LysoPA(a-13:0/0:0); enzyme: Glycerol-3-phosphate acyltransferase (GPAM)

## Proteins
Glycerol-3-phosphate dehydrogenase [NAD(+)], cytoplasmic (GPD1, P21695); 1-Acyl-sn-glycerol-3-phosphate acyltransferase epsilon (AGPAT5, Q9NUQ2); Phosphatidate cytidylyltransferase 2 (CDS2, O95674); CDP-diacylglycerol--glycerol-3-phosphate 3-phosphatidyltransferase, mitochondrial (PGS1, Q32NB8); Phosphatidylglycerophosphatase and protein-tyrosine phosphatase 1 (PTPMT1, Q8WUK0); Cardiolipin synthase (CRLS1, Q9UJA2); Glycerol-3-phosphate acyltransferase

## Genes in the diagram
GPAM

## Metabolites
Anteisotridecanoyl-CoA; CDP-DG(i-15:0/a-17:0); Coenzyme A; Cytidine monophosphate; Cytidine triphosphate; Dihydroxyacetone phosphate; Glycerol 3-phosphate; Hydrogen Ion; LysoPA(a-13:0/0:0); NAD; NADH; Pentadecanoyl-CoA; PG(16:0/16:0); Phosphate; Pyrophosphate; Water

## References
PMID 16678169, PMID 21173190, PMID 22409430, PMID 16460752, PMID 24549054, PMID 7772607, PMID 14702039, PMID 17974005